Cardiolipin Biosynthesis CL(14:0/18:2(9Z,11Z)/a-21:0/i-24:0) (SMP0221021, PW222714)

Organism: Homo sapiens
Category: Metabolite Pathway / Metabolic

Description:
Cardiolipin (CL) is an important component of the inner mitochondrial membrane where it constitutes about 20% of the total lipid composition. It is essential for the optimal function of numerous enzymes that are involved in mitochondrial energy metabolism (Wikipedia). Cardiolipin biosynthesis occurs mainly in the mitochondria, but there also exists an alternative synthesis route for CDP-diacylglycerol that takes place in the endoplasmic reticulum. This second route may supplement this pathway. All membrane-localized enzymes are coloured dark green in the image. First, dihydroxyacetone phosphate (or glycerone phosphate) from glycolysis is used by the cytosolic enzyme glycerol-3-phosphate dehydrogenase [NAD(+)] to synthesize sn-glycerol 3-phosphate. Second, the mitochondrial outer membrane enzyme glycerol-3-phosphate acyltransferase esterifies an acyl-group to the sn-1 position of sn-glycerol 3-phosphate to form 1-acyl-sn-glycerol 3-phosphate (lysophosphatidic acid or LPA). Third, the enzyme 1-acyl-sn-glycerol-3-phosphate acyltransferase converts LPA into phosphatidic acid (PA or 1,2-diacyl-sn-glycerol 3-phosphate) by esterifying an acyl-group to the sn-2 position of the glycerol backbone. PA is then transferred to the inner mitochondrial membrane to continue cardiolipin synthesis. Fourth, magnesium-dependent phosphatidate cytidylyltransferase catalyzes the conversion of PA into CDP-diacylglycerol. Fifth, CDP-diacylglycerol--glycerol-3-phosphate 3-phosphatidyltransferase synthesizes phosphatidylglycerophosphate (PGP). Sixth, phosphatidylglycerophosphatase and protein-tyrosine phosphatase dephosphorylates PGP to form phosphatidylglycerol (PG). Last, cardiolipin synthase catalyzes the synthesis of cardiolipin by transferring a phosphatidyl group from a second CDP-diacylglycerol to PG. It requires a divalent metal cation cofactor.

Reactions among these elements:
1. Dihydroxyacetone phosphate + NADH => Glycerol 3-phosphate + NAD; catalyst: Glycerol-3-phosphate dehydrogenase [NAD(+)], cytoplasmic (GPD1)
2. CDP-DG(14:0/18:1(9Z)) + Glycerol 3-phosphate => PGP(14:0/18:1(9Z)) + Cytidine monophosphate; catalyst: CDP-diacylglycerol--glycerol-3-phosphate 3-phosphatidyltransferase, mitochondrial
3. Tetradecanoyl-CoA  + Glycerol 3-phosphate => Coenzyme A + LysoPA(14:0/0:0); catalyst: Glycerol-3-phosphate acyltransferase (GPAM), glycerol-3-phosphate acyltransferase
4. LysoPA(14:0/0:0) + Oleoyl-CoA => Coenzyme A + PA(14:0/18:1(9Z)); catalyst: 1-Acyl-sn-glycerol-3-phosphate acyltransferase epsilon

Proteins:
Glycerol-3-phosphate dehydrogenase [NAD(+)], cytoplasmic (GPD1, P21695); 1-Acyl-sn-glycerol-3-phosphate acyltransferase epsilon (AGPAT5, Q9NUQ2); Phosphatidate cytidylyltransferase 2 (CDS2, O95674); CDP-diacylglycerol--glycerol-3-phosphate 3-phosphatidyltransferase, mitochondrial (PGS1, Q32NB8); Phosphatidylglycerophosphatase and protein-tyrosine phosphatase 1 (PTPMT1, Q8WUK0); Cardiolipin synthase (CRLS1, Q9UJA2); Glycerol-3-phosphate acyltransferase

Genes in the diagram:
GPAM

Metabolites:
CDP-DG(14:0/18:1(9Z)); Coenzyme A; Cytidine monophosphate; Cytidine triphosphate; Dihydroxyacetone phosphate; Glycerol 3-phosphate; Hydrogen Ion; LysoPA(14:0/0:0); NAD; NADH; Oleoyl-CoA; PA(14:0/18:1(9Z)); PG(16:0/16:0); PGP(14:0/18:1(9Z)); Phosphate; Pyrophosphate; Tetradecanoyl-CoA ; Water

References:
PMID 16678169, PMID 21173190, PMID 22409430, PMID 18238778, PMID 16460752, PMID 24549054, PMID 7772607, PMID 14702039, PMID 17974005